# Porphyrin metabolism - Haemophilus influenzae PittEE (nontypeable)
KEGG pathway hip00860
Organism: Haemophilus influenzae PittEE (nontypeable) (Prokaryotes > Bacteria > other Gammaproteobacteria > Haemophilus)
Genes are placed on KEGG's reference pathway by orthology. The organism may not use every step.
Class: Metabolism > Metabolism of cofactors and vitamins

Porphyrins are a group of chemical compounds with the backbone ring structure consisting of four linked pyrrole units. Metal complexes of porphyrins, as well as those of corrinoids with the one-carbon shorter ring structure, play important biological roles. They include iron-containing heme, magnesium-containing chlorophyll, nickel-containing coenzyme F430 and cobalt-containing cobamide (such as vitamin B12 coenzyme) as shown in this map.

## Reactions
  Uroporphyrinogen III => Precorrin 2. 2 S-Adenosyl-L-methionine + Uroporphyrinogen III <=> 2 S-Adenosyl-L-homocysteine + Precorrin 2 (R03194, EC 2.1.1.107). Catalysed by uroporphyrin-III C-methyltransferase: CGSHiEE_01990.
  L-Glutamate => L-Glutamyl-tRNA(Glu). tRNA(Glu) + L-Glutamate + ATP <=> L-Glutamyl-tRNA(Glu) + Diphosphate + AMP (R05578, EC 6.1.1.17). Catalysed by glutamyl-tRNA synthetase: gltX (CGSHiEE_01680).
  Protoporphyrin => Heme. Protoporphyrin + Fe2+ <=> Heme + 2 H+ (R00310, EC 4.98.1.1). Catalysed by protoporphyrin/coproporphyrin ferrochelatase: CGSHiEE_06240.
  Coproporphyrin III => Fe-coproporphyrin III. Fe-coproporphyrin III + 2 H+ <=> Coproporphyrin III + Fe2+ (R11329, EC 4.99.1.9). Catalysed by protoporphyrin/coproporphyrin ferrochelatase: CGSHiEE_06240.
  Heme => Biliverdin-IX-delta + Fe2+. Heme + 3 Reduced acceptor + 3 Oxygen <=> Biliverdin-IX-delta + CO + Fe2+ + 3 Acceptor + 3 H2O (R11816, EC 1.14.99.58). Catalysed by heme oxygenase (biliverdin-IX-beta and delta-forming): CGSHiEE_07770.
  Heme => Biliverdin-IX-beta + Fe2+. Heme + 3 Reduced acceptor + 3 Oxygen <=> Biliverdin-IX-beta + CO + Fe2+ + 3 Acceptor + 3 H2O (R11817, EC 1.14.99.58). Catalysed by heme oxygenase (biliverdin-IX-beta and delta-forming): CGSHiEE_07770.
